AGORA2 Bacteroides thetaiotaomicron dnLKV9: Bile acid metabolism
Organism: Bacteroides thetaiotaomicron dnLKV9
3 reactions and 1 gene.

- 7alpha,12alpha-Dihydroxy-3-oxochol-4-enoate ⇌ H2O + 12alpha-Hydroxy-3-oxochola-4,6-dienoate in the cytosol. 7alpha,12alpha-dihydroxy-3-oxochol-4-enoate hydro-lyase, encoded by WP_016268222.1.
- Glycodeoxycholic Acid + H2O → deoxycholic acid + Glycine + H+ in the periplasm. Glycodeoxycholate hydrolysis by bile salt hydrolase (EC 3.5.1.24), periplasmatic, no gene assigned.
- H2O + Taurodeoxycholic acid → deoxycholic acid + Taurine in the periplasm. Taurodeoxycholate hydrolysis by bile salt hydrolase (EC 3.5.1.24), periplasmatic, no gene assigned.